One subsystem of AGORA2 Dorea nov ERR2230118, a genome-scale metabolic model of Dorea nov ERR2230118, version 2.01: 4 reactions and 4 genes.

1. Oxaloacetate Decarboxylase, EC 1.1.1.38, 1.1.1.40, 4.1.1.-, 4.1.1.3
   H+ + Oxaloacetate -> CO2 + Pyruvate  (cytosol)
   Genes: ERR2230118.contigs.RAST.CDS.893 or ERR2230118.contigs.RAST.CDS.894
   KEGG R00219; MetaNetX MNXR102097

2. ATP:(R)-Glycerate 3-Phosphotransferase Ec:2.7.1.31
   ATP + D-glycerate -> 3-Phospho-D-glycerate + ADP + H+  (cytosol)
   Genes: ERR2230118.contigs.RAST.CDS.764
   MetaNetX MNXR2756

3. Isocitrate:NADP+ Oxidoreductase (Decarboxylating) Ec:1.1.1.42
   Isocitrate + NADP+ <-> oxalatosuccinate(3-) + H+ + NADPH  (cytosol)
   Genes: ERR2230118.contigs.RAST.CDS.2732
   KEGG R01899; MetaNetX MNXR105340

4. Oxalosuccinate:NADP+ Oxidoreductase (Decarboxylating) Ec:1.1.1.42
   oxalatosuccinate(3-) + H+ -> 2-Oxoglutarate + CO2  (cytosol)
   Genes: ERR2230118.contigs.RAST.CDS.2732
   KEGG R00268; MetaNetX MNXR105305

Genes: ERR2230118.contigs.RAST.CDS.893, ERR2230118.contigs.RAST.CDS.894, ERR2230118.contigs.RAST.CDS.2732, ERR2230118.contigs.RAST.CDS.764

Subsystem: Unassigned